Aminobenzoate degradation in Fusobacterium nucleatum
Subsystem of 155615.5 (emmamglass/PATHGENN), a genome-scale metabolic model of Fusobacterium nucleatum. It holds 4 reactions and 7 genes.
The model file names no subsystems; reactions are grouped by the subsystem or pathway that their identifiers have in BiGG, VMH, KEGG or MetaCyc, so a group may be only a fragment of its pathway.
The model names genes by KEGG entries, such as fnc:HMPREF0946_01605. These are probably homologs, not this organism's own genes.

reaction | equation | compartment | EC | gene rule | PMID
3-hydroxy-5-oxohexanoyl-CoA:acetate CoA-transferase | 3-Hydroxy-5-oxohexanoate + Acetyl-CoA <=> 3-Hydroxy-5-oxohexanoyl-CoA + Acetate | cytosol | 2.8.3.-, 2.8.3.8 | fnc:HMPREF0946_01605 or fnc:HMPREF0946_01604 | -
Acylamide aminohydrolase | Benzamide + H2O => NH3 + Benzoate | cytosol | 3.5.1.4 | vei:Veis_0353 or lagg:B0E33_10030 | -
4-Nitrophenylphosphatase | 4-Nitrophenyl phosphate + H2O <=> PNP + Phosphate | cytosol | 3.1.3.1, 3.1.3.2, 3.1.3.41 | fnt:HMPREF0405_00525 or fnc:HMPREF0946_01905 | -
(S)-2-Hydroxy-2-Phenylacetate:Acceptor 2-Oxidoreductase | (S)-Mandelate + FMN <=> Benzoylformate + FMNH2 | cytosol | 1.1.99.31 | bhm:D558_0941 | -